One subsystem of MegaModel for ASV00192 from 2 GCFs (ModelSEED/ProjectNotebooks), a genome-scale metabolic model of an organism or community that the file does not name: 7 reactions and 8 genes.
The model file names no subsystems; reactions are grouped by the subsystem or pathway that their identifiers have in BiGG, VMH, KEGG or MetaCyc, so a group may be only a fragment of its pathway.

1. diaminopimelate decarboxylase, EC 4.1.1.20
   meso-2,6-Diaminoheptanedioate + H+ => L-lysine + CO2  (cytosol)
   Genes: 553206.4.1797_22.peg or 553206.4.2047_22.peg

2. homoserine dehydrogenase (NADPH), EC 1.1.1.3
   L-homoserine + NADP+ <=> L-Aspartate 4-semialdehyde + H+ + NADPH  (cytosol)
   Genes: 553206.4.811.peg

3. aspartate-semialdehyde dehydrogenase, EC 1.2.1.11
   L-Aspartate 4-semialdehyde + NADP+ + phosphate <=> 4-Phospho-L-aspartate + H+ + NADPH  (cytosol)
   Genes: 553206.4.480_2.peg

4. homoserine kinase, EC 2.7.1.39
   ATP + L-homoserine => O-phosphonato-L-homoserine(2-) + ADP + H+  (cytosol)
   Genes: 553206.4.812_6.peg

5. Threonine Synthase, EC 4.2.3.1
   H2O + O-phosphonato-L-homoserine(2-) => phosphate + L-threonine  (cytosol)
   Genes: 553206.4.1142.peg

6. succinyl-diaminopimelate desuccinylase, EC 3.5.1.18
   N-Succinyl-LL-2,6-diaminoheptanedioate + H2O => LL-2,6-Diaminoheptanedioate + Succinate  (cytosol)
   Genes: 553206.4.754.peg

7. tetrahydrodipicolinate succinylase, EC 2.3.1.117
   Succinyl-CoA + 2,3,4,5-Tetrahydrodipicolinate + H2O => N-Succinyl-2-L-amino-6-oxoheptanedioate + CoA  (cytosol)
   Genes: 553206.4.752.peg

Genes: 553206.4.480_2.peg, 553206.4.1797_22.peg, 553206.4.2047_22.peg, 553206.4.811.peg, 553206.4.812_6.peg, 553206.4.754.peg, 553206.4.752.peg, 553206.4.1142.peg

Subsystem: Threonine and Lysine Metabolism